A KEGG organism pathway
Organism: Dokdonia sp. MED134 (Prokaryotes > Bacteria > Bacteroidota > Dokdonia)
The steps and any description are KEGG's general ones. This genome's genes are matched to them by orthology.

Reactions:
Sulfate <=> Adenylyl sulfate. ATP + Sulfate <=> Diphosphate + Adenylyl sulfate (R00529, EC 2.7.7.4). Catalysed by sulfate adenylyltransferase subunit 1: cysN (MED134_14712); sulfate adenylyltransferase subunit 2: cysD (MED134_14707).
3'-Phosphoadenylyl sulfate => Sulfite. Thioredoxin + 3'-Phosphoadenylyl sulfate <=> Thioredoxin disulfide + Sulfite + Adenosine 3',5'-bisphosphate (R02021, EC 1.8.4.8). Catalysed by phosphoadenosine phosphosulfate reductase: cysH (MED134_14702).
Sulfite <=> Hydrogen sulfide. Hydrogen sulfide + 3 NADP+ + 3 H2O <=> Sulfite + 3 NADPH + 3 H+ (R00858, EC 1.8.1.2). Catalysed by sulfite reductase (NADPH) flavoprotein alpha-component: MED134_06814.
L-Serine => O-Acetyl-L-serine. L-Serine + Acetyl-CoA <=> O-Acetyl-L-serine + CoA (R00586, EC 2.3.1.30). Catalysed by serine O-acetyltransferase: cysE1 (MED134_12821), cysE3 (MED134_13661).
3'-Phosphoadenylyl sulfate => Adenylyl sulfate. 3'-Phosphoadenylyl sulfate + H2O <=> Adenylyl sulfate + Orthophosphate (R00508, EC 3.1.3.7). Catalysed by 3'(2'), 5'-bisphosphate nucleotidase: MED134_06009; bifunctional oligoribonuclease and PAP phosphatase NrnA: MED134_13791.
Thiosulfate => Sulfite. Thiosulfate + Cyanide ion <=> Sulfite + Thiocyanate (R01931, EC 2.8.1.1). Catalysed by thiosulfate/3-mercaptopyruvate sulfurtransferase: MED134_00565.

The pathway described above: Sulfur metabolism - Dokdonia sp. MED134
KEGG pathway dok00920
Class: Metabolism > Energy metabolism

Sulfur is an essential element for life and the metabolism of organic sulfur compounds plays an important role in the global sulfur cycle. Sulfur occurs in various oxidation states ranging from +6 in sulfate to -2 in sulfide (H2S). Sulfate reduction can occur in both an energy consuming assimilatory pathway and an energy producing dissimilatory pathway. The assimilatory pathway, which is found in a wide range of organisms, produces reduced sulfur compounds for the biosynthesis of S-containing amino acids and does not lead to direct excretion of sulfide. In the dissimilatory pathway, which is restricted to obligatory anaerobic bacterial and archaeal lineages, sulfate (or sulfur) is the terminal electron acceptor of the respiratory chain producing large quantities of inorganic sulfide. Both pathways start from the activation of sulfate by reaction with ATP to form adenylyl sulfate (APS). In the assimilatory pathway APS is converted to 3'-phosphoadenylyl sulfate (PAPS) and then reduced to sulfite, and sulfite is further reduced to sulfide by the assimilatory sulfite reductase. In the dissimilatory pathway APS is directly reduced to sulfite, and sulfite is further reduced to sulfide by the dissimilatory sulfite reductase. The capacity for oxidation of sulfur is quite widespread among bacteria and archaea, comprising phototrophs and chemolithoautotrophs. The SOX (sulfur-oxidation) system is a well-known sulfur oxidation pathway and is found in both photosynthetic and non-photosynthetic sulfur-oxidizing bacteria. Green sulfur bacteria and purple sulfur bacteria carry out anoxygenic photosynthesis with reduced sulfur compounds such as sulfide and elemental sulfur, as well as thiosulfate (in some species with the SOX system), as the electron donor for photoautotrophic growth. In some chemolithoautotrophic sulfur oxidizers (such as Thiobacillus denitrificans), it has been suggested that dissimilatory sulfur reduction enzymes operate in the reverse direction, forming a sulfur oxidation pathway from sulfite to APS and then to sulfate.
